Pathway: Carbon metabolism - Georgenia phoenicis
KEGG pathway gpe01200
Organism: Georgenia phoenicis (Prokaryotes > Bacteria > Actinomycetota > Georgenia)
Genes are placed on KEGG's reference pathway by orthology. The organism may not use every step.
Only part of this genome's gene assignments is listed here.
Class: Pathway map

## Glycine cleavage system (module M00621, partly present)
1) Glycine + Lipoylprotein => [Protein]-S8-aminomethyldihydrolipoyllysine + CO2. Reaction R03425.
2) [Protein]-S8-aminomethyldihydrolipoyllysine + Tetrahydrofolate <=> Dihydrolipoylprotein + 5,10-Methylenetetrahydrofolate + Ammonia (R04125, EC 2.1.2.10). Catalysed by glycine cleavage system T protein (aminomethyltransferase): gcvT (AA0005_11630).
3) Dihydrolipoylprotein => Lipoylprotein. Dihydrolipoylprotein + NAD+ <=> Lipoylprotein + NADH + H+ (R03815, EC 1.8.1.4). Catalysed by dihydrolipoyl dehydrogenase: lpdA (AA0005_08805).
4) From the substrate of step 2: Glycine + Tetrahydrofolate => Ammonia + 5,10-Methylenetetrahydrofolate. Glycine + Tetrahydrofolate + NAD+ <=> 5,10-Methylenetetrahydrofolate + Ammonia + CO2 + NADH + H+ (R01221, EC 1.4.1.27). Catalysed by dihydrolipoyl dehydrogenase: lpdA; glycine cleavage system T protein (aminomethyltransferase): gcvT.

## Pentose phosphate pathway, oxidative phase, glucose-6P => ribulose-5P (module M00006, partly present)
1) beta-D-Glucose 6-phosphate => D-Glucono-1,5-lactone 6-phosphate. Reaction R02736 or R10907.
2) D-Glucono-1,5-lactone 6-phosphate => 6-Phospho-D-gluconate. Reaction R02035.
3) 6-Phospho-D-gluconate => D-Ribulose 5-phosphate. 6-Phospho-D-gluconate + NADP+ <=> D-Ribulose 5-phosphate + CO2 + NADPH + H+ (R01528, EC 1.1.1.44). Catalysed by 6-phosphogluconate dehydrogenase: gnd (AA0005_01650), gndA (AA0005_11865). Alternatively: 6-Phospho-D-gluconate + NAD+ <=> D-Ribulose 5-phosphate + CO2 + NADH + H+ (R10221, EC 1.1.1.343). Catalysed by 6-phosphogluconate dehydrogenase: gnd, gndA.

## Further reactions
* Succinate <=> Succinyl-CoA. ATP + Succinate + CoA <=> ADP + Orthophosphate + Succinyl-CoA (R00405, EC 6.2.1.5). Catalysed by succinyl-CoA synthetase alpha subunit: sucD (AA0005_04540); succinyl-CoA synthetase beta subunit: sucC (AA0005_04535).
* Phosphoenolpyruvate => Pyruvate. ATP + Pyruvate <=> ADP + Phosphoenolpyruvate (R00200, EC 2.7.1.40). Catalysed by pyruvate kinase: pyk (AA0005_09580).
* Acetate => Acetyl-CoA. ATP + Acetate + CoA <=> AMP + Diphosphate + Acetyl-CoA (R00235, EC 6.2.1.1). Catalysed by acetyl-CoA synthetase: acs (AA0005_00640).
* Pyruvate => Acetyl-CoA. Pyruvate + CoA + NAD+ <=> Acetyl-CoA + CO2 + NADH + H+ (R00209, EC 1.2.1.104). Catalysed by dihydrolipoyl dehydrogenase: lpdA.
* 2-Oxoglutarate => Succinyl-CoA. 2-Oxoglutarate + CoA + NAD+ <=> Succinyl-CoA + CO2 + NADH + H+ (R08549, EC 1.2.1.105). Catalysed by dihydrolipoyl dehydrogenase: lpdA.
* L-Serine => Ammonia + Pyruvate. L-Serine <=> Pyruvate + Ammonia (R00220, EC 4.3.1.19). Catalysed by threonine dehydratase: ilvA (AA0005_16145).

## Other genes on the map
* prpB (AA0005_03310): methylisocitrate lyase [K03417; EC 4.1.3.30]
